Sulfur relay system - Mycobacterium sp. JS623
KEGG pathway msa04122
Organism: Mycobacterium sp. JS623 (Prokaryotes > Bacteria > Actinomycetota > Mycobacterium)
The steps and any description are KEGG's general ones. This genome's genes are matched to them by orthology.
Class: Genetic Information Processing > Folding, sorting and degradation

Ubiquitin and ubiquitin-like proteins (Ubls) are signalling messengers that control many cellular functions, such as cell proliferation, apoptosis, and DNA repair. It is suggested that Ub-protein modification evolved from prokaryotic sulfurtransfer systems. Molybdenum cofactor (Moco) and thiamin are sulfur-containing cofactors whose biosynthesis includes a key sulfur transfer step that uses unique sulfur carrier proteins, MoaD and ThiS. Ubiquitin, MoaD, and ThiS are all structurally related proteins whose C-termini are activated through adenylation by homologous E1-like enzymes. s2T biosynthesis may share similar chemistry with Moco and thiamin synthesis. In Saccharomyces cerevisiae, Urm1 and Uba4 function as part of a ubl protein conjugation system, though they have sequence homology to bacterial sulfur-transfer enzymes and the ability to function in sulfur transfer.

Interactions and regulation (reference wiring, genes placed by orthology)
* Mycsm_02212 [iscS] activates Mycsm_05615 [TST] group (Mycsm_05615 [TST], Mycsm_01332 [TST], Mycsm_05853 [TST], Mycsm_06813 [TST]).
* Mycsm_04618 [moaD]/Mycsm_05468 [moaD] binds Mycsm_01440 [moeZR].
* Mycsm_04618 [moaD]/Mycsm_05468 [moaD] activates Mycsm_05470 [MOCS2B].
* Mycsm_02212 [iscS] activates Mycsm_01440 [moeZR].

Genes
* Mycsm_02212: cysteine desulfurase family protein [K04487; EC 2.8.1.7]
* Mycsm_05615: rhodanese-related sulfurtransferase [K01011; EC 2.8.1.1, 2.8.1.2]
* Mycsm_01332: rhodanese-related sulfurtransferase [K01011; EC 2.8.1.1, 2.8.1.2]
* Mycsm_05853: rhodanese-related sulfurtransferase [K01011; EC 2.8.1.1, 2.8.1.2]
* Mycsm_06813: rhodanese-related sulfurtransferase [K01011; EC 2.8.1.1, 2.8.1.2]
* Mycsm_02213: tRNA (5-methylaminomethyl-2-thiouridylate)-methyltransferase [K00566; EC 2.8.1.13]
* Mycsm_05470: molybdopterin converting factor, large subunit [K03635; EC 2.8.1.12]
* Mycsm_05467: molybdenum cofactor biosynthesis protein A [K03639; EC 4.1.99.22]
* Mycsm_04618: MoaD family protein [K03636]
* Mycsm_05468: molybdopterin converting factor, small subunit [K03636]
* Mycsm_01440: dinucleotide-utilizing enzyme possibly involved in molybdopterin or thiamin biosynthesis [K21147; EC 2.7.7.80, 2.7.7.-, 2.8.1.11, 2.8.1.-]
* Mycsm_05472: GTP cyclohydrolase subunit MoaC [K03637; EC 4.6.1.17]
* Mycsm_00432: thiamine biosynthesis protein ThiS [K03154]
* Mycsm_04617: cysteine synthase [K21148; EC 2.5.1.113]
* Mycsm_04619: putative metal-dependent protease of the PAD1/JAB1 superfamily [K21140; EC 3.13.1.6]
